One subsystem of AGORA2 Corynebacterium accolens AH4003, a genome-scale metabolic model of Corynebacterium accolens AH4003, version 2.01: 52 reactions and 30 genes.

reaction | equation | compartment | EC | gene rule | PMID
Adenylate Kinase | AMP + ATP <-> 2 ADP | cytosol | 2.7.4.3 | COM45_RS00905 | -
adenylate kinase (Inorganic triphosphate) | AMP + triphosphate(5-) <-> ADP + Diphosphate | cytosol | 2.7.4.3 | COM45_RS00905 | -
Adenylate Cyclase | ATP -> 3,5-cyclic AMP(1-) + Diphosphate | cytosol | 4.6.1.1 | COM45_RS12390 or COM45_RS12390 | -
ADPribose Diphosphatase | ADPribose + Water -> AMP + 2 proton + alpha-D-Ribose 5-phosphate | cytosol | 3.6.1.13 | COM45_RS04150 | -
Adenylosuccinate Synthase | L-aspartate + GTP + IMP -> N6-(1,2-Dicarboxyethyl)-AMP + GDP + 2 proton + hydrogenphosphate | cytosol | 6.3.4.4 | COM45_RS08820 | -
AMP nucleosidase | AMP + Water -> Adenine + alpha-D-Ribose 5-phosphate | cytosol | 3.2.2.4 | COM45_RS05685 | -
Purine-Nucleoside Phosphorylase (Adenosine) | Adenosine + hydrogenphosphate <-> Adenine + alpha-D-Ribose 1-phosphate | cytosol | 2.4.2.1 | COM45_RS11155 | -
Purine-Nucleoside Phosphorylase (Xanthosine) | hydrogenphosphate + xanthosine <-> alpha-D-Ribose 1-phosphate + Xanthine | cytosol | 2.4.2.-, 2.4.2.1 | COM45_RS11155 | -
3, 5-Bisphosphate Nucleotidase | Water + adenosine 3,5-bismonophosphate(4-) -> AMP + hydrogenphosphate | cytosol | 3.1.3.7, 3.1.3.97 | - | -
Cytidylate Kinase (CMP) | ATP + CMP <-> ADP + CDP | cytosol | 2.7.4.14, 2.7.4.25 | COM45_RS04115 | -
Nucleoside-Diphosphate Kinase (ATP:CDP) | ATP + CDP <-> ADP + CTP | cytosol | 2.7.4.6 | COM45_RS07510 | -
dCTP deaminase | CTP + Water + proton -> Ammonium + UTP | cytosol | 3.5.4.13 | COM45_RS08990 | -
CTP Synthase (NH3) | ATP + Ammonium + UTP -> ADP + CTP + 2 proton + hydrogenphosphate | cytosol | 6.3.4.2 | COM45_RS10970 | -
ribonucleoside-triphosphate reductase (CTP) | CTP + Reduced thioredoxin -> dCTP + Water + Oxidized thioredoxin | cytosol | 1.17.4.2 | COM45_RS00660 | -
dCTP deaminase | dCTP + Water + proton -> dUTP + Ammonium | cytosol | 3.5.4.13 | COM45_RS08990 | -
Nucleoside-Diphosphate Kinase (ATP:dUDP) | ATP + dUDP <-> ADP + dUTP | cytosol | 2.7.4.6 | COM45_RS07510 | -
Nucleoside-Diphosphate Kinase (ATP:dCDP) | ATP + dCDP <-> ADP + dCTP | cytosol | 2.7.4.6 | COM45_RS07510 | -
Nucleoside-Diphosphate Kinase (ATP:UDP) | ATP + UDP <-> ADP + UTP | cytosol | 2.7.4.6 | COM45_RS07510 | -
ribonucleoside-triphosphate reductase (UTP) | Reduced thioredoxin + UTP -> dUTP + Water + Oxidized thioredoxin | cytosol | 1.17.4.2 | COM45_RS00660 | -
Ribonucleoside-Diphosphate Reductase (CDP) | CDP + Reduced thioredoxin -> dCDP + Water + Oxidized thioredoxin | cytosol | 1.17.4.1 | (COM45_RS07430 or COM45_RS07010) and (COM45_RS07435 or COM45_RS07005) and (COM45_RS07020 or COM45_RS07425) | -
Cytidylate Kinase (dCMP) | ATP + dCMP <-> ADP + dCDP | cytosol | 2.7.4.13, 2.7.4.14, 2.7.4.25 | COM45_RS04115 | -
Deoxyguanylate Kinase (dGMP:ATP) | ATP + dGMP <-> ADP + dGDP | cytosol | 2.7.4.12, 2.7.4.13, 2.7.4.8 | COM45_RS11575 | -
Nucleoside-Diphosphate Kinase (ATP:dGDP) | ATP + dGDP <-> ADP + dGTP | cytosol | 2.7.4.6 | COM45_RS07510 | -
Deoxyuridine Phosphorylase | Deoxyuridine + hydrogenphosphate <-> 2-Deoxy-D-ribose 1-phosphate + uracil | cytosol | 2.4.2.1, 2.4.2.2, 2.4.2.3, 2.4.2.4 | COM45_RS11155 | -
IMP Dehydrogenase | Water + IMP + Nicotinamide adenine dinucleotide -> proton + Nicotinamide adenine dinucleotide - reduced + Xanthosine 5-phosphate | cytosol | 1.1.1.205 | COM45_RS01150 | -
GMP Synthase | ATP + L-glutamine + Water + Xanthosine 5-phosphate -> AMP + L-glutamate + GMP + 2 proton + Diphosphate | cytosol | 6.3.5.2 | - | -
Guanylate Kinase (GMP:ATP) | ATP + GMP <-> ADP + GDP | cytosol | 2.7.4.8 | COM45_RS11575 | -
guanylate kinase (GMPdATP) | dATP + GMP <-> dADP + GDP | cytosol | 2.7.4.8 | COM45_RS11575 | -
Nucleoside-Diphosphate Kinase (ATP:dADP) | ATP + dADP <-> ADP + dATP | cytosol | 2.7.4.6 | COM45_RS07510 | -
ATP:AMP Phosphotransferase Ec:2.7.4.11 | ATP + dAMP(2-) <-> ADP + dADP | cytosol | 2.7.4.11 | COM45_RS00905 | -
5-Nucleotidase (GMP) | GMP + Water -> Guanosine + hydrogenphosphate | cytosol | 3.1.3.5 | COM45_RS08250 or COM45_RS06615 | -
Guanosine ribohydrolase | Guanosine + Water -> Guanine + D-ribose | cytosol | 3.2.2.1 | COM45_RS03435 or COM45_RS10010 or COM45_RS06890 or COM45_RS11365 | -
5-Nucleotidase (XMP) | Water + Xanthosine 5-phosphate -> hydrogenphosphate + xanthosine | cytosol | 3.1.3.5 | COM45_RS08250 or COM45_RS06615 | -
Xanthosine hydrolase | Water + xanthosine -> D-ribose + Xanthine | cytosol | 3.2.2.8 | COM45_RS06890 or COM45_RS10010 or COM45_RS03435 or COM45_RS11365 | -
Inosine hydrolase | Water + Inosine -> Hypoxanthine + D-ribose | cytosol | 3.2.2.8 | COM45_RS10010 or COM45_RS03435 or COM45_RS06890 or COM45_RS11365 | -
Nucleoside-Diphosphate Kinase (ATP:GDP) | ATP + GDP <-> ADP + GTP | cytosol | 2.7.4.6 | COM45_RS07510 | -
5-Nucleotidase (dAMP) | dAMP(2-) + Water -> 2-deoxyadenosine + hydrogenphosphate | cytosol | 3.1.3.5, 3.1.3.89 | COM45_RS08250 or COM45_RS06615 | -
Deoxyadenosine Deaminase | 2-deoxyadenosine + Water + proton -> Deoxyinosine + Ammonium | cytosol | 3.5.4.4 | COM45_RS03820 | -
5-Nucleotidase (AMP) | AMP + Water -> Adenosine + hydrogenphosphate | cytosol | 3.1.3.5 | COM45_RS06615 or COM45_RS08250 | -
5-Nucleotidase (dGMP) | dGMP + Water -> Deoxyguanosine + hydrogenphosphate | cytosol | 3.1.3.5, 3.1.3.89 | COM45_RS08250 or COM45_RS06615 | -
Ribonucleoside-Diphosphate Reductase (ADP) | ADP + Reduced thioredoxin -> dADP + Water + Oxidized thioredoxin | cytosol | 1.17.4.1 | (COM45_RS07005 or COM45_RS07435) and (COM45_RS07425 or COM45_RS07020) and (COM45_RS07010 or COM45_RS07430) | -
Ribonucleoside-Diphosphate Reductase (GDP) | GDP + Reduced thioredoxin -> dGDP + Water + Oxidized thioredoxin | cytosol | 1.17.4.1 | (COM45_RS07430 or COM45_RS07010) and (COM45_RS07020 or COM45_RS07425) and (COM45_RS07435 or COM45_RS07005) | -
Ribonucleoside-Diphosphate Reductase (UDP) | Reduced thioredoxin + UDP -> dUDP + Water + Oxidized thioredoxin | cytosol | 1.17.4.1 | (COM45_RS07425 or COM45_RS07020) and (COM45_RS07005 or COM45_RS07435) and (COM45_RS07430 or COM45_RS07010) | -
ribonucleoside-triphosphate reductase (ATP) | ATP + Reduced thioredoxin -> dATP + Water + Oxidized thioredoxin | cytosol | 1.17.4.2 | COM45_RS00660 | -
ribonucleoside-triphosphate reductase (GTP) | GTP + Reduced thioredoxin -> dGTP + Water + Oxidized thioredoxin | cytosol | 1.17.4.2 | COM45_RS00660 | -
Sulfate Adenylyltransferase | ATP + proton + sulfate -> 5-adenylyl sulfate(2-) + Diphosphate | cytosol | 2.7.7.4 | COM45_RS08940 or COM45_RS08935 | -
Thymidylate Synthase | dUMP + 5,10-Methylenetetrahydrofolate -> 7,8-Dihydrofolate + dTMP | cytosol | 2.1.1.45 | COM45_RS01955 | -
DTMP Kinase | ATP + dTMP -> ADP + dTDP | cytosol | 2.7.4.12, 2.7.4.13, 2.7.4.9 | COM45_RS03200 | -
Nucleoside-Diphosphate Kinase (ATP:dTDP) | ATP + dTDP <-> ADP + dTTP | cytosol | 2.7.4.6 | COM45_RS07510 | -
UMP Kinase | ATP + UMP <-> ADP + UDP | cytosol | 2.7.4.14, 2.7.4.22, 2.7.4.4 | - | -
ITPcytidine 5-phosphotransferase | Cytidine + ITP(3-) -> CMP + proton + IDP(3-) | cytosol | 2.7.4.14 | COM45_RS04115 | -
Nucleoside-Diphosphate Kinase (ATP:IDP) | ATP + IDP(3-) <-> ADP + ITP(3-) | cytosol | 2.7.4.6 | COM45_RS07510 | -

Genes: COM45_RS00905, COM45_RS12390, COM45_RS04150, COM45_RS08820, COM45_RS05685, COM45_RS10970, COM45_RS04115, COM45_RS03820, COM45_RS08990, COM45_RS11575, COM45_RS03200, COM45_RS11155, COM45_RS03435, COM45_RS10010, COM45_RS06890, COM45_RS11365, COM45_RS01150, COM45_RS07510, COM45_RS08250, COM45_RS06615, COM45_RS07005, COM45_RS07435, COM45_RS07425, COM45_RS07020, COM45_RS07010, COM45_RS07430, COM45_RS00660, COM45_RS08940, COM45_RS08935, COM45_RS01955

Subsystem: Nucleotide interconversion